MetaCyc:NAD salvage pathway V (PNC V cycle) in Arabidopsis thaliana
Subsystem of Model Exported from COBRA Toolbox (emilpaulitz/PCM), a genome-scale metabolic model of Arabidopsis thaliana. It holds 4 reactions and 35 genes.

1. nicotinamide amidohydrolase, EC 3.5.1.19
   H2O, water + H+, proton + Nicotinamide => Ammonia + Nicotinate  (chloroplast)
   Genes: GRMZM2G022192_T01.CDS or GRMZM5G819320_T01.CDS or GRMZM2G022192_T03.CDS or GRMZM5G819320_T02.CDS or GRMZM2G022192_T02.CDS or GRMZM2G443495_T02.CDS or GRMZM2G053466_T07.CDS or GRMZM2G169087_T01.CDS or GRMZM2G117614_T01.CDS or GRMZM2G053466_T08.CDS or GRMZM2G117614_T04.CDS or GRMZM2G111309_T01.CDS or GRMZM2G053466_T04.CDS or GRMZM2G443495_T04.CDS or GRMZM2G443495_T05.CDS or GRMZM2G159542_T02.CDS or GRMZM2G117614_T03.CDS or GRMZM2G443495_T01.CDS or GRMZM2G053466_T03.CDS or GRMZM2G159542_T01.CDS or GRMZM2G053466_T01.CDS or GRMZM2G053466_T02.CDS or GRMZM2G103825_T01.CDS or GRMZM2G023023_T01.CDS or GRMZM2G053466_T06.CDS or GRMZM2G443495_T03.CDS or GRMZM2G117614_T02.CDS or GRMZM2G053466_T05.CDS
   Note: Evidence and GPR from Uniprot or BRENDA

2. 5-phospho-alpha-D-ribose 1-diphosphate:nicotinate ligase (ADP, diphosphate-forming), EC 6.3.4.21
   H2O, water + Adenosine 5-triphosphate + 5-Phosphoribosyl 1-pyrophosphate + Nicotinate => Adenosine 5-diphosphate + Orthophosphate + Diphosphate, Pyrophosphate + H+, proton + Nicotinic acid ribonucleotide  (chloroplast)
   Genes: Potri.007G045400 or Potri.005G139800
   Note: Evidence and GPR from Uniprot or BRENDA

3. ATP:nicotinamide-nucleotide adenylyltransferase, EC 2.7.7.1, 2.7.7.18
   Adenosine 5-triphosphate + H+, proton + Nicotinic acid ribonucleotide => Diphosphate, Pyrophosphate + Deamino-NAD+  (chloroplast)
   Genes: Potri.005G032300 or Potri.013G021900 or Potri.T047200
   Note: Evidence and GPR from Uniprot or BRENDA

4. deamido-NAD+:L-glutamine amido-ligase (AMP-forming), EC 6.3.5.1
   H2O, water + Adenosine 5-triphosphate + Glutamine + Deamino-NAD+ => NAD+ + Diphosphate, Pyrophosphate + Adenosine 5-monophosphate + Glutamate + H+, proton  (chloroplast)
   Genes: Potri.003G143700 or Potri.001G087400
   Note: Evidence and GPR from Uniprot or BRENDA